One subsystem of Path2Models BMID000000141639, a genome-scale metabolic model of Sphaerochaeta globosa (strain ATCC BAA-1886 / DSM 22777 / Buddy): 15 reactions and 10 genes.
The model assigns no subsystems; reactions are grouped by the KEGG pathway of their KEGG reaction, so a group may be only a fragment of its pathway. Arrows are two-way because the pipeline did not curate directions.

1. Bilirubin beta-diglucuronide glucuronosohydrolase, EC 1.-.-.-, 3.2.1.31
   bis(beta-glucosyluronate)bilirubin + 2 H2O + 3 AH2 <=> 2 D-glucopyranuronate + 3 an oxidized electron acceptor + D-Urobilinogen  (intracellular)
   Genes: SpiBuddy_0498
   KEGG R04979

2. (S)-4-Amino-5-oxopentanoate 4,5-aminomutase, EC 5.4.3.8
   5-aminolevulinate <=> (S)-4-amino-5-oxopentanoic acid zwitterion  (intracellular)
   Genes: SpiBuddy_2043
   KEGG R02272

3. L-glutamate:tRNA(Glu) ligase (AMP-forming), EC 6.1.1.17, 6.1.1.24
   ATP + L-glutamate + tRNA(Glu) <=> diphosphate(3-) + AMP + L-glutamyl-tRNA(Glu)  (intracellular)
   Genes: SpiBuddy_1952
   KEGG R05578

4. R05222, EC 2.7.7.62
   H(+) + GTP + adenosylcobinamide phosphate(1-) <=> diphosphate(3-) + adenosylcobinamide-GDP  (intracellular)
   Genes: SpiBuddy_0885
   KEGG R05222

5. R05223, EC 2.7.8.26
   H(+) + GMP(3-) + adenosylcobalamin <=> adenosylcobinamide-GDP + alpha-ribazole  (intracellular)
   Genes: SpiBuddy_0886
   KEGG R05223

6. ATP:cob(I)yrinic acid-a,c-diamide Cobeta-adenosyltransferase, EC 2.5.1.17
   H(+) + ATP + Cob(I)yrinate a,c diamide <=> adenosylcob(III)yrinate a,c-diamide + triphosphate(4-)  (intracellular)
   Genes: SpiBuddy_1959
   KEGG R05220

7. ATP:cobinamide Cobeta-adenosyltransferase, EC 2.5.1.17
   H(+) + cob(I)inamide + ATP <=> triphosphate(4-) + adenosylcobinamide  (intracellular)
   Genes: SpiBuddy_1959
   KEGG R07268

8. R05221, EC 2.7.1.156
   H(+) + ADP + adenosylcobinamide phosphate(1-) <=> ATP + adenosylcobinamide  (intracellular)
   Genes: SpiBuddy_0885
   KEGG R05221

9. R06558, EC 2.7.1.156
   H(+) + GTP + adenosylcobinamide <=> H(+) + GDP(2-) + adenosylcobinamide phosphate(1-)  (intracellular)
   Genes: SpiBuddy_0885
   KEGG R06558

10. Nicotinate-nucleotide:dimethylbenzimidazole phospho-D-ribosyltransferase, EC 2.4.2.21
   H(+) + alpha-ribazole 5'-phosphate(2-) + nicotinate <=> 5,6-dimethylbenzimidazole + nicotinate beta-D-ribonucleotide  (intracellular)
   Genes: SpiBuddy_0883
   KEGG R04148

11. protoporphyrinogen IX:menaquinone oxidoreductase, EC 1.3.5.3
   Protoporphyrin + 3 Menaquinol <=> protoporphyrinogen(2-) + 3 Menaquinone  (intracellular)
   Genes: SpiBuddy_1599
   KEGG R09489

12. coproporphyrinogen-III:S-adenosyl-L-methionine oxidoreductase(decarboxylating), EC 1.3.99.22
   2 CO(2) + 2 5'-deoxyadenosine + protoporphyrinogen(2-) + 2 L-methionine zwitterion <=> 2 S-adenosyl-L-methionine + coproporphyrinogen III(4-)  (intracellular)
   Genes: SpiBuddy_1408
   KEGG R06895

13. Coproporphyrinogen:oxygen oxidoreductase(decarboxylating), EC 1.3.3.3
   2 H(+) + dioxygen + coproporphyrinogen III(4-) <=> 2 CO(2) + 2 H2O + protoporphyrinogen(2-)  (intracellular)
   Genes: SpiBuddy_1408
   KEGG R03220

14. protoporphyrinogen-IX:oxygen oxidoreductase, EC 1.3.3.4
   3 hydrogen peroxide + Protoporphyrin <=> protoporphyrinogen(2-) + 3 dioxygen  (intracellular)
   Genes: SpiBuddy_1599
   KEGG R03222

15. Fe(II):oxygen oxidoreductase, EC 1.16.3.1
   4 H(+) + 4 Fe(2+) + dioxygen <=> 4 Fe(3+) + 2 H2O  (intracellular)
   Genes: SpiBuddy_2770
   KEGG R00078

Genes: SpiBuddy_1408, SpiBuddy_0498, SpiBuddy_2770, SpiBuddy_2043, SpiBuddy_1952, SpiBuddy_1959, SpiBuddy_0885, SpiBuddy_0886, SpiBuddy_0883, SpiBuddy_1599

Subsystem: Porphyrin and chlorophyll metabolism